Phenylpropanoid biosynthesis in Salmonella enterica subsp enterica serovar Agona str 37 F 02
Subsystem of AGORA2 Salmonella enterica subsp enterica serovar Agona str 37 F 02, a genome-scale metabolic model of Salmonella enterica subsp enterica serovar Agona str 37 F 02, version 2.01. It holds 4 reactions and 2 genes.

- Coniferaldehyde + Water + Nicotinamide adenine dinucleotide phosphate <-> Ferulate + 2 proton + Nicotinamide adenine dinucleotide phosphate - reduced in the cytosol. Coniferyl aldehyde:NADP oxidoreductase, encoded by WP_000173208.1 or SA37_RS12850.
- Coniferaldehyde + Water + Nicotinamide adenine dinucleotide <-> Ferulate + 2 proton + Nicotinamide adenine dinucleotide - reduced in the cytosol. Coniferyl aldehyde:NAD oxidoreductase, encoded by SA37_RS12850 or WP_000173208.1.
- Water + Nicotinamide adenine dinucleotide phosphate + Sinapaldehyde <-> 2 proton + Nicotinamide adenine dinucleotide phosphate - reduced + Sinapate in the cytosol. sinapoyl aldehyde:NADP oxidoreductase, encoded by SA37_RS12850 or WP_000173208.1.
- Water + Nicotinamide adenine dinucleotide + Sinapaldehyde <-> 2 proton + Nicotinamide adenine dinucleotide - reduced + Sinapate in the cytosol. sinapoyl aldehyde:NAD oxidoreductase, encoded by WP_000173208.1 or SA37_RS12850.

Genes: WP_000173208.1, SA37_RS12850